One subsystem of Generated from BioCyc Pathway/Genome Database (bernardnguyen/RetSynth), a genome-scale metabolic model of an organism or community that the file does not name: 3 reactions.

- kaempferide + UDP-alpha-D-glucose -> kaempferide 3-O-glucoside + UDP in the CCO-CYTOSOL. kaempferide 3-O-glucosyltransferase (EC 2.4.1.-), encoded by () or ().
- kaempferide 3-O-glucoside + UDP-beta-L-rhamnose -> kaempferide 3-O-beta-D-glucopyranosyl -(1->2)-O-alpha-L-rhamnoside + UDP + H+ in the CCO-CYTOSOL. kaempferide 3-glucoside L-rhamnosyltransferase (EC 2.4.1.-), no gene assigned.
- kaempferide 3-O-beta-D-glucopyranosyl -(1->2)-O-alpha-L-rhamnoside + UDP-alpha-D-glucose -> kaempferide triglycoside + UDP + H+ in the CCO-CYTOSOL. kaempferide 3-glucopyranosyl L-rhamnoside glucosyltransferase (EC 2.4.1.-), no gene assigned.

Subsystem: kaempferide triglycoside biosynthesis